modelPP_Amylase (edkerk/pcSecYeastSpecies): Reactions with no subsystem (part 59 of 129)
Organism: Komagataella phaffii GS115
18092 reactions and 849 genes.

9837. tRNA-uridine uracilmutase (TRNAPSURI_no_4_fwd)
   tRNA uridine -> tRNA pseudouridine  (cytoplasm)
   Genes: PAS_chr2-2_0149

9838. tRNA-uridine uracilmutase (TRNAPSURI_no_4_rvs)
   tRNA pseudouridine -> tRNA uridine  (cytoplasm)
   Genes: PAS_chr2-2_0149

9839. tRNA-uridine uracilmutase (TRNAPSURI_no_5_fwd)
   tRNA uridine -> tRNA pseudouridine  (cytoplasm)
   Genes: PAS_chr3_1088

9840. tRNA-uridine uracilmutase (TRNAPSURI_no_5_rvs)
   tRNA pseudouridine -> tRNA uridine  (cytoplasm)
   Genes: PAS_chr3_1088

9841. tRNA-uridine uracilmutase (TRNAPSURIm_no_1_fwd)
   tRNA uridine -> tRNA pseudouridine  (mitochondrion)
   Genes: PAS_chr2-1_0777

9842. tRNA-uridine uracilmutase (TRNAPSURIm_no_1_rvs)
   tRNA pseudouridine -> tRNA uridine  (mitochondrion)
   Genes: PAS_chr2-1_0777

9843. tRNA-uridine uracilmutase (TRNAPSURIm_no_2_fwd)
   tRNA uridine -> tRNA pseudouridine  (mitochondrion)
   Genes: PAS_chr4_0178

9844. tRNA-uridine uracilmutase (TRNAPSURIm_no_2_rvs)
   tRNA pseudouridine -> tRNA uridine  (mitochondrion)
   Genes: PAS_chr4_0178

9845. (5-L-glutamyl)-peptide:amino-acid 5-glutamyltransferase (GLUAATRANS_no_1_fwd)
   (5-L-Glutamyl)-peptide + Amino acid -> Peptide + 5-L-Glutamyl amino acid  (cytoplasm)
   Genes: PAS_chr3_0561

9846. (5-L-glutamyl)-peptide:amino-acid 5-glutamyltransferase (GLUAATRANS_no_1_rvs)
   Peptide + 5-L-Glutamyl amino acid -> (5-L-Glutamyl)-peptide + Amino acid  (cytoplasm)
   Genes: PAS_chr3_0561

9847. 4a-hydroxytetrahydrobiopterin hydro-lyase (4HTHBDH_no_1_fwd)
   4a-Hydroxytetrahydrobiopterin -> H2O + Dihydrobiopterin  (cytoplasm)
   Genes: PAS_chr1-4_0110

9848. 4a-hydroxytetrahydrobiopterin hydro-lyase (4HTHBDH_no_1_rvs)
   H2O + Dihydrobiopterin -> 4a-Hydroxytetrahydrobiopterin  (cytoplasm)
   Genes: PAS_chr1-4_0110

9849. Hydrolase (BTNCBXLH_no_1_fwd)
   2 H2O + Holo-[carboxylase] -> 2 Peptide + N6-D-Biotinyl-L-lysine  (cytoplasm)
   Genes: PAS_chr1-4_0187 Closed in the default model.

9850. Biotinyl-5'-AMP:apo-[carboxylase] ligase (AMP-forming) (BTNAPOCL_no_1_fwd)
   Biotinyl-5'-AMP + Apo-[carboxylase] -> AMP + Holo-[carboxylase]  (cytoplasm)
   Genes: PAS_chr3_0569 Closed in the default model.

9851. glucosaminylphosphatidyl inositol acetyltransferase (GPIAT_no_1_fwd)
   D-glucosaminylphosphatidylinositol + Palmitoyl-CoA -> G00145 + CoA  (endoplasmic reticulum)
   Genes: PAS_chr3_0369

9852. glucosaminylphosphatidyl inositol acetyltransferase (GPIAT_no_1_rvs)
   G00145 + CoA -> D-glucosaminylphosphatidylinositol + Palmitoyl-CoA  (endoplasmic reticulum)
   Genes: PAS_chr3_0369

9853. glucosaminylphosphatidyl inositol acetyltransferase (GPIAT_no_2_fwd)
   D-glucosaminylphosphatidylinositol + Palmitoyl-CoA -> G00145 + CoA  (endoplasmic reticulum)
   Genes: PAS_chr3_0454

9854. glucosaminylphosphatidyl inositol acetyltransferase (GPIAT_no_2_rvs)
   G00145 + CoA -> D-glucosaminylphosphatidylinositol + Palmitoyl-CoA  (endoplasmic reticulum)
   Genes: PAS_chr3_0454

9855. dolichyl-phosphate-mannose-protein mannosyltransferase (OGLYCOS_no_2_fwd)
   Dolichyl phosphate D-mannose -> Dolichyl phosphate + H+ + (Man)1 (Ser/Thr)1  (endoplasmic reticulum)
   Genes: PAS_chr2-1_0212

9856. dolichyl-phosphate-mannose-protein mannosyltransferase (OGLYCOS_no_3_fwd)
   Dolichyl phosphate D-mannose -> Dolichyl phosphate + H+ + (Man)1 (Ser/Thr)1  (endoplasmic reticulum)
   Genes: PAS_chr4_0777

9857. dolichyl-phosphate-mannose-protein mannosyltransferase (OGLYCOS_no_4_fwd)
   Dolichyl phosphate D-mannose -> Dolichyl phosphate + H+ + (Man)1 (Ser/Thr)1  (endoplasmic reticulum)
   Genes: PAS_chr1-1_0286

9858. 3-sulfolactate:NAD+ oxidoreductase (SLD_no_1_fwd)
   H+ + NADH + 3-Sulfopyruvate -> NAD+ + 3-Sulfolactate  (cytoplasm)
   Genes: PAS_chr2-1_0360

9859. 3-sulfolactate:NAD+ oxidoreductase (SLD_no_1_rvs)
   NAD+ + 3-Sulfolactate -> H+ + NADH + 3-Sulfopyruvate  (cytoplasm)
   Genes: PAS_chr2-1_0360

9860. alpha-mannosidase (16MANASE_no_1_fwd)
   H2O + (GlcNAc)1(Man)3 -> (GlcNAc)1(Man)2 + D-Mannose  (vacuole)
   Genes: PAS_chr4_0790

9861. alpha-mannosidase (16MANASE_no_1_rvs)
   (GlcNAc)1(Man)2 + D-Mannose -> H2O + (GlcNAc)1(Man)3  (vacuole)
   Genes: PAS_chr4_0790

9862. aconitase (ACONT_no_1_fwd)
   Citrate -> Isocitrate  (cytoplasm)
   Genes: PAS_chr1-3_0104

9863. aconitase (ACONT_no_1_rvs)
   Isocitrate -> Citrate  (cytoplasm)
   Genes: PAS_chr1-3_0104

9864. isocitrate dehydrogenase (NADP) (ICDHy_no_1_fwd)
   NADP + Isocitrate -> CO2 + 2-Oxoglutarate + NADPH  (cytoplasm)
   Genes: PAS_chr2-1_0580

9865. Isocitrate lyase (ICL_no_1_fwd)
   Isocitrate -> Glyoxylate + Succinate  (cytoplasm)
   Genes: PAS_chr1-4_0338

9866. biotin-[acetyl-CoA-carboxylase] ligase (BACCL_no_1_fwd)
   H+ + ATP + Biotin -> Diphosphate + Biotinyl-5'-AMP  (cytoplasm)
   Genes: PAS_chr3_0569

9867. biotin synthase (BTSr_no_1_fwd)
   Dethiobiotin + Sulfur -> 2 H+ + Biotin  (cytoplasm)
   Genes: PAS_chr1-3_0052

9868. biotin synthase (BTSr_no_1_rvs)
   2 H+ + Biotin -> Dethiobiotin + Sulfur  (cytoplasm)
   Genes: PAS_chr1-3_0052

9869. NAPRTase, mitochondrial (NAPRTm_no_1_fwd)
   H+ + Nicotinate + 5-Phospho-alpha-D-ribose 1-diphosphate -> Diphosphate + Nicotinate D-ribonucleotide  (mitochondrion)
   Genes: PAS_chr2-1_0221

9870. nicotinamidase, reversible, mitochondrial (NNAMrm_no_1_fwd)
   H2O + Nicotinamide -> Ammonium + Nicotinate  (mitochondrion)
   Genes: PAS_chr3_0361

9871. nicotinamidase, reversible, mitochondrial (NNAMrm_no_1_rvs)
   Ammonium + Nicotinate -> H2O + Nicotinamide  (mitochondrion)
   Genes: PAS_chr3_0361

9872. L-rhamnose dehydrogenase (RMNDH_no_1_fwd)
   NAD+ + L-rhamnose -> H+ + NADH + L-rhamnono-1,4-lactone  (cytoplasm)
   Genes: PAS_chr4_0338

9873. L-rhamnose dehydrogenase (RMNDH_no_1_rvs)
   H+ + NADH + L-rhamnono-1,4-lactone -> NAD+ + L-rhamnose  (cytoplasm)
   Genes: PAS_chr4_0338

9874. L-rhamnonic acid lactonase (RHAMLAC_no_1_fwd)
   H2O + L-rhamnono-1,4-lactone -> H+ + L-rhamnonate  (cytoplasm)
   Genes: PAS_chr4_0339

9875. L-rhamnonic acid lactonase (RHAMLAC_no_1_rvs)
   H+ + L-rhamnonate -> H2O + L-rhamnono-1,4-lactone  (cytoplasm)
   Genes: PAS_chr4_0339

9876. L-rhamnonate dehydratase (RHAMDH_no_1_fwd)
   L-rhamnonate -> H2O + 2-keto-3-deoxy-L-rhamnonate  (cytoplasm)
   Genes: PAS_chr1-4_0075

9877. 2-keto-3-deoxy-L-rhamnonate aldolase (KDRALD_no_1_fwd)
   2-keto-3-deoxy-L-rhamnonate -> Pyruvate + L-Lactaldehyde  (cytoplasm)
   Genes: PAS_chr4_0341

9878. FACOAL260_no_1_fwd_complex_formation
   PAS_chr2-1_0785_folding -> FACOAL260_no_1_fwd_complex  (cytoplasm)

9879. FACOAL260_no_2_fwd_complex_formation
   PAS_chr4_0352_folding -> FACOAL260_no_2_fwd_complex  (cytoplasm)

9880. NDPK10_no_1_fwd_complex_formation
   PAS_chr2-2_0059_folding -> NDPK10_no_1_fwd_complex  (cytoplasm)

9881. NDPK10_no_1_rvs_complex_formation
   PAS_chr2-2_0059_folding -> NDPK10_no_1_rvs_complex  (cytoplasm)

9882. SPHK21c_no_1_fwd_complex_formation
   PAS_chr3_0399_folding -> SPHK21c_no_1_fwd_complex  (cytoplasm)

9883. PHEPYRAT_no_1_fwd_complex_formation
   PAS_chr4_0147_folding -> PHEPYRAT_no_1_fwd_complex  (cytoplasm)

9884. PHEPYRAT_no_1_rvs_complex_formation
   PAS_chr4_0147_folding -> PHEPYRAT_no_1_rvs_complex  (cytoplasm)

9885. PHEPYRAT_no_3_fwd_complex_formation
   PAS_chr1-4_0608_folding -> PHEPYRAT_no_3_fwd_complex  (cytoplasm)

9886. PHEPYRAT_no_3_rvs_complex_formation
   PAS_chr1-4_0608_folding -> PHEPYRAT_no_3_rvs_complex  (cytoplasm)

9887. PHEPYRAT_no_4_fwd_complex_formation
   PAS_chr2-1_0684_folding -> PHEPYRAT_no_4_fwd_complex  (cytoplasm)

9888. PHEPYRAT_no_4_rvs_complex_formation
   PAS_chr2-1_0684_folding -> PHEPYRAT_no_4_rvs_complex  (cytoplasm)

9889. PHEPYRAT_no_5_fwd_complex_formation
   PAS_chr4_0974_folding -> PHEPYRAT_no_5_fwd_complex  (cytoplasm)

9890. PHEPYRAT_no_5_rvs_complex_formation
   PAS_chr4_0974_folding -> PHEPYRAT_no_5_rvs_complex  (cytoplasm)

9891. PYDXNDH_no_1_fwd_complex_formation
   PAS_chr4_0550_folding -> PYDXNDH_no_1_fwd_complex  (cytoplasm)

9892. PYDXNDH_no_2_fwd_complex_formation
   PAS_chr1-1_0448_folding -> PYDXNDH_no_2_fwd_complex  (cytoplasm)

9893. PYDXS_no_1_fwd_complex_formation
   PAS_chr1-4_0392_folding -> PYDXS_no_1_fwd_complex  (cytoplasm)

9894. PYDXS_no_2_fwd_complex_formation
   PAS_chr1-4_0393_folding -> PYDXS_no_2_fwd_complex  (cytoplasm)

9895. TYRPYRAT_no_1_fwd_complex_formation
   PAS_chr4_0147_folding -> TYRPYRAT_no_1_fwd_complex  (cytoplasm)

9896. TYRPYRAT_no_1_rvs_complex_formation
   PAS_chr4_0147_folding -> TYRPYRAT_no_1_rvs_complex  (cytoplasm)

9897. TYRPYRAT_no_3_fwd_complex_formation
   PAS_chr1-4_0608_folding -> TYRPYRAT_no_3_fwd_complex  (cytoplasm)

9898. TYRPYRAT_no_3_rvs_complex_formation
   PAS_chr1-4_0608_folding -> TYRPYRAT_no_3_rvs_complex  (cytoplasm)

9899. TYRPYRAT_no_4_fwd_complex_formation
   PAS_chr2-1_0684_folding -> TYRPYRAT_no_4_fwd_complex  (cytoplasm)

9900. TYRPYRAT_no_4_rvs_complex_formation
   PAS_chr2-1_0684_folding -> TYRPYRAT_no_4_rvs_complex  (cytoplasm)

9901. TYRPYRAT_no_5_fwd_complex_formation
   PAS_chr4_0974_folding -> TYRPYRAT_no_5_fwd_complex  (cytoplasm)

9902. TYRPYRAT_no_5_rvs_complex_formation
   PAS_chr4_0974_folding -> TYRPYRAT_no_5_rvs_complex  (cytoplasm)

9903. HCO3DH_no_1_fwd_complex_formation
   PAS_chr4_0578_folding -> HCO3DH_no_1_fwd_complex  (cytoplasm)

9904. HCO3DH_no_1_rvs_complex_formation
   PAS_chr4_0578_folding -> HCO3DH_no_1_rvs_complex  (cytoplasm)

9905. FACOAL180p_no_1_fwd_complex_formation
   PAS_chr4_0352_folding -> FACOAL180p_no_1_fwd_complex  (cytoplasm)

9906. FACOAL181p_no_1_fwd_complex_formation
   PAS_chr4_0352_folding -> FACOAL181p_no_1_fwd_complex  (cytoplasm)

9907. FACOAL182p_no_1_fwd_complex_formation
   PAS_chr4_0352_folding -> FACOAL182p_no_1_fwd_complex  (cytoplasm)

9908. FACOAL183p_no_1_fwd_complex_formation
   PAS_chr4_0352_folding -> FACOAL183p_no_1_fwd_complex  (cytoplasm)

9909. FACOAL240_no_1_fwd_complex_formation
   PAS_chr2-1_0785_folding -> FACOAL240_no_1_fwd_complex  (cytoplasm)

9910. FACOAL240_no_2_fwd_complex_formation
   PAS_chr4_0352_folding -> FACOAL240_no_2_fwd_complex  (cytoplasm)

9911. POLYPPX_no_1_fwd_complex_formation
   PAS_chr2-1_0101_folding -> POLYPPX_no_1_fwd_complex  (cytoplasm)

9912. PI34BP4P_PP_no_2_fwd_complex_formation
   PAS_chr2-1_0178_folding -> PI34BP4P_PP_no_2_fwd_complex  (cytoplasm)

9913. AASAD2_no_1_fwd_complex_formation
   PAS_chr1-4_0153_folding -> AASAD2_no_1_fwd_complex  (cytoplasm)

9914. G6PDA_no_1_fwd_complex_formation
   PAS_chr2-1_0626_folding -> G6PDA_no_1_fwd_complex  (cytoplasm)

9915. HYPOE_no_1_fwd_complex_formation
   PAS_chr1-4_0144_folding -> HYPOE_no_1_fwd_complex  (cytoplasm)

9916. HYPOE_no_2_fwd_complex_formation
   PAS_chr2-1_0273_folding -> HYPOE_no_2_fwd_complex  (cytoplasm)

9917. PYDAMK_no_1_fwd_complex_formation
   PAS_chr1-4_0144_folding -> PYDAMK_no_1_fwd_complex  (cytoplasm)

9918. PYDAMK_no_2_fwd_complex_formation
   PAS_chr2-1_0273_folding -> PYDAMK_no_2_fwd_complex  (cytoplasm)

9919. PYDXK_no_1_fwd_complex_formation
   PAS_chr1-4_0144_folding -> PYDXK_no_1_fwd_complex  (cytoplasm)

9920. PYDXK_no_2_fwd_complex_formation
   PAS_chr2-1_0273_folding -> PYDXK_no_2_fwd_complex  (cytoplasm)

9921. PYDXNK_no_1_fwd_complex_formation
   PAS_chr1-4_0144_folding -> PYDXNK_no_1_fwd_complex  (cytoplasm)

9922. PYDXNK_no_2_fwd_complex_formation
   PAS_chr2-1_0273_folding -> PYDXNK_no_2_fwd_complex  (cytoplasm)

9923. ARAB1D1_no_1_fwd_complex_formation
   PAS_chr2-1_0775_folding -> ARAB1D1_no_1_fwd_complex  (cytoplasm)

9924. DNMPPA_no_1_fwd_complex_formation
   PAS_chr4_0405_folding -> DNMPPA_no_1_fwd_complex  (cytoplasm)

9925. FAO182p_even_even_no_4_fwd_complex_formation
   PAS_chr2-2_0267_folding -> FAO182p_even_even_no_4_fwd_complex  (cytoplasm)

9926. FAO182p_even_odd_no_4_fwd_complex_formation
   PAS_chr2-2_0267_folding -> FAO182p_even_odd_no_4_fwd_complex  (cytoplasm)

9927. FAO182p_odd_odd_no_3_fwd_complex_formation
   PAS_chr2-2_0267_folding -> FAO182p_odd_odd_no_3_fwd_complex  (cytoplasm)

9928. SBTD_D2_no_1_fwd_complex_formation
   PAS_chr1-1_0490_folding -> SBTD_D2_no_1_fwd_complex  (cytoplasm)

9929. SBTD_L_no_1_fwd_complex_formation
   PAS_chr1-1_0490_folding -> SBTD_L_no_1_fwd_complex  (cytoplasm)

9930. SBTR_no_1_fwd_complex_formation
   PAS_chr3_0744_folding -> SBTR_no_1_fwd_complex  (cytoplasm)

9931. PDXPHT_no_1_fwd_complex_formation
   PAS_chr1-4_0144_folding -> PDXPHT_no_1_fwd_complex  (cytoplasm)

9932. PDXPHT_no_2_fwd_complex_formation
   PAS_chr2-1_0273_folding -> PDXPHT_no_2_fwd_complex  (cytoplasm)

9933. 4HTHRS_no_1_fwd_complex_formation
   PAS_chr2-1_0269_folding -> 4HTHRS_no_1_fwd_complex  (cytoplasm)

9934. AASAD1_no_1_fwd_complex_formation
   PAS_chr1-4_0153_folding -> AASAD1_no_1_fwd_complex  (cytoplasm)

9935. ACSm_no_1_fwd_complex_formation
   PAS_chr2-1_0767_folding -> ACSm_no_1_fwd_complex  (cytoplasm)

9936. ACSp_no_1_fwd_complex_formation
   PAS_chr2-1_0767_folding -> ACSp_no_1_fwd_complex  (cytoplasm)

9937. ACt2e_no_1_fwd_complex_formation
   PAS_chr3_0606_folding -> ACt2e_no_1_fwd_complex  (cytoplasm)

9938. ADK1_no_1_fwd_complex_formation
   PAS_chr3_0257_folding -> ADK1_no_1_fwd_complex  (cytoplasm)

9939. ADK1_no_1_rvs_complex_formation
   PAS_chr3_0257_folding -> ADK1_no_1_rvs_complex  (cytoplasm)

9940. ADK3_no_1_fwd_complex_formation
   PAS_chr3_0257_folding -> ADK3_no_1_fwd_complex  (cytoplasm)

9941. ADK3_no_1_rvs_complex_formation
   PAS_chr3_0257_folding -> ADK3_no_1_rvs_complex  (cytoplasm)

9942. ADK4_no_1_fwd_complex_formation
   PAS_chr3_0257_folding -> ADK4_no_1_fwd_complex  (cytoplasm)

9943. ADK4_no_1_rvs_complex_formation
   PAS_chr3_0257_folding -> ADK4_no_1_rvs_complex  (cytoplasm)

9944. AHSERL_no_1_fwd_complex_formation
   PAS_chr4_0330_folding -> AHSERL_no_1_fwd_complex  (cytoplasm)

9945. ALDD20xm_no_2_fwd_complex_formation
   PAS_chr3_0987_folding -> ALDD20xm_no_2_fwd_complex  (cytoplasm)

9946. ALDD20xm_no_3_fwd_complex_formation
   PAS_chr4_0043_folding -> ALDD20xm_no_3_fwd_complex  (cytoplasm)

9947. ALDD20xm_no_4_fwd_complex_formation
   PAS_chr4_0470_folding -> ALDD20xm_no_4_fwd_complex  (cytoplasm)

9948. ALDD20y_no_2_fwd_complex_formation
   PAS_chr3_0987_folding -> ALDD20y_no_2_fwd_complex  (cytoplasm)

9949. ALDD20y_no_3_fwd_complex_formation
   PAS_chr4_0043_folding -> ALDD20y_no_3_fwd_complex  (cytoplasm)

9950. ALDD20y_no_4_fwd_complex_formation
   PAS_chr4_0470_folding -> ALDD20y_no_4_fwd_complex  (cytoplasm)

9951. ALDD20ym_no_2_fwd_complex_formation
   PAS_chr3_0987_folding -> ALDD20ym_no_2_fwd_complex  (cytoplasm)

9952. ALDD20ym_no_3_fwd_complex_formation
   PAS_chr4_0043_folding -> ALDD20ym_no_3_fwd_complex  (cytoplasm)

9953. ALDD20ym_no_4_fwd_complex_formation
   PAS_chr4_0470_folding -> ALDD20ym_no_4_fwd_complex  (cytoplasm)

9954. ALDD2y_no_2_fwd_complex_formation
   PAS_chr3_0987_folding -> ALDD2y_no_2_fwd_complex  (cytoplasm)

9955. ALDD2y_no_3_fwd_complex_formation
   PAS_chr4_0043_folding -> ALDD2y_no_3_fwd_complex  (cytoplasm)

9956. ALDD2y_no_4_fwd_complex_formation
   PAS_chr4_0470_folding -> ALDD2y_no_4_fwd_complex  (cytoplasm)

9957. ALDD2ym_no_2_fwd_complex_formation
   PAS_chr3_0987_folding -> ALDD2ym_no_2_fwd_complex  (cytoplasm)

9958. ALDD2ym_no_3_fwd_complex_formation
   PAS_chr4_0043_folding -> ALDD2ym_no_3_fwd_complex  (cytoplasm)

9959. ALDD2ym_no_4_fwd_complex_formation
   PAS_chr4_0470_folding -> ALDD2ym_no_4_fwd_complex  (cytoplasm)

9960. AMID_no_2_fwd_complex_formation
   PAS_chr3_0283_folding -> AMID_no_2_fwd_complex  (cytoplasm)

9961. AMID2_no_1_fwd_complex_formation
   PAS_chr3_0283_folding -> AMID2_no_1_fwd_complex  (cytoplasm)

9962. ARABR_no_1_fwd_complex_formation
   PAS_chr2-1_0573_folding -> ARABR_no_1_fwd_complex  (cytoplasm)

9963. ARABR_no_2_fwd_complex_formation
   PAS_chr3_0744_folding -> ARABR_no_2_fwd_complex  (cytoplasm)

9964. ARMT_no_1_fwd_complex_formation
   PAS_chr1-3_0033_folding -> ARMT_no_1_fwd_complex  (cytoplasm)

9965. ATHRDHr_no_1_fwd_complex_formation
   PAS_chr3_0349_folding -> ATHRDHr_no_1_fwd_complex  (cytoplasm)

9966. ATHRDHr_no_1_rvs_complex_formation
   PAS_chr3_0349_folding -> ATHRDHr_no_1_rvs_complex  (cytoplasm)

9967. ATPATF2_no_1_fwd_complex_formation
   PAS_chr1-1_0323_folding -> ATPATF2_no_1_fwd_complex  (cytoplasm)

9968. ATPATF3_no_1_fwd_complex_formation
   PAS_chr1-1_0323_folding -> ATPATF3_no_1_fwd_complex  (cytoplasm)

9969. CYSTLp_no_1_fwd_complex_formation
   PAS_chr2-1_0358_folding -> CYSTLp_no_1_fwd_complex  (cytoplasm)

9970. DCYTD_no_1_fwd_complex_formation
   PAS_chr3_0726_folding -> DCYTD_no_1_fwd_complex  (cytoplasm)

9971. DHFRim_no_1_fwd_complex_formation
   PAS_chr1-4_0697_folding -> DHFRim_no_1_fwd_complex  (cytoplasm)

9972. DHPSm_no_1_fwd_complex_formation
   PAS_chr2-2_0302_folding -> DHPSm_no_1_fwd_complex  (cytoplasm)

9973. DPGM_no_1_fwd_complex_formation
   PAS_chr3_0826_folding -> DPGM_no_1_fwd_complex  (cytoplasm)

9974. DPGM_no_1_rvs_complex_formation
   PAS_chr3_0826_folding -> DPGM_no_1_rvs_complex  (cytoplasm)

9975. DRBK_no_1_fwd_complex_formation
   PAS_chr3_0604_folding -> DRBK_no_1_fwd_complex  (cytoplasm)

9976. DROPPRy_no_1_fwd_complex_formation
   PAS_chr3_0156_folding -> DROPPRy_no_1_fwd_complex  (cytoplasm)

9977. DRTPPD_no_1_fwd_complex_formation
   PAS_chr1-3_0239_folding -> DRTPPD_no_1_fwd_complex  (cytoplasm)

9978. DXHPScm_no_1_fwd_complex_formation
   PAS_chr1-3_0211_folding -> DXHPScm_no_1_fwd_complex  (cytoplasm)

9979. EHGLATp_no_1_fwd_complex_formation
   PAS_chr4_0974_folding -> EHGLATp_no_1_fwd_complex  (cytoplasm)

9980. FACOAL100p_no_1_fwd_complex_formation
   PAS_chr4_0352_folding -> FACOAL100p_no_1_fwd_complex  (cytoplasm)

9981. FACOAL120p_no_1_fwd_complex_formation
   PAS_chr4_0352_folding -> FACOAL120p_no_1_fwd_complex  (cytoplasm)

9982. FACOAL140_no_1_fwd_complex_formation
   PAS_chr2-1_0785_folding -> FACOAL140_no_1_fwd_complex  (cytoplasm)

9983. FACOAL140p_no_1_fwd_complex_formation
   PAS_chr4_0352_folding -> FACOAL140p_no_1_fwd_complex  (cytoplasm)

9984. FACOAL141_no_1_fwd_complex_formation
   PAS_chr2-1_0785_folding -> FACOAL141_no_1_fwd_complex  (cytoplasm)

9985. FACOAL141p_no_1_fwd_complex_formation
   PAS_chr4_0352_folding -> FACOAL141p_no_1_fwd_complex  (cytoplasm)

9986. FACOAL160p_no_1_fwd_complex_formation
   PAS_chr4_0352_folding -> FACOAL160p_no_1_fwd_complex  (cytoplasm)

9987. FACOAL161_no_1_fwd_complex_formation
   PAS_chr2-1_0785_folding -> FACOAL161_no_1_fwd_complex  (cytoplasm)

9988. FACOAL161p_no_1_fwd_complex_formation
   PAS_chr4_0352_folding -> FACOAL161p_no_1_fwd_complex  (cytoplasm)

9989. FACOAL80p_no_1_fwd_complex_formation
   PAS_chr4_0352_folding -> FACOAL80p_no_1_fwd_complex  (cytoplasm)

9990. FAO141p_even_no_4_fwd_complex_formation
   PAS_chr2-2_0267_folding -> FAO141p_even_no_4_fwd_complex  (cytoplasm)

9991. FAO141p_odd_no_3_fwd_complex_formation
   PAS_chr2-2_0267_folding -> FAO141p_odd_no_3_fwd_complex  (cytoplasm)

9992. FAO161p_even_no_4_fwd_complex_formation
   PAS_chr2-2_0267_folding -> FAO161p_even_no_4_fwd_complex  (cytoplasm)

9993. FAO161p_odd_no_3_fwd_complex_formation
   PAS_chr2-2_0267_folding -> FAO161p_odd_no_3_fwd_complex  (cytoplasm)

9994. FAO181p_even_no_4_fwd_complex_formation
   PAS_chr2-2_0267_folding -> FAO181p_even_no_4_fwd_complex  (cytoplasm)

9995. FAO181p_odd_no_3_fwd_complex_formation
   PAS_chr2-2_0267_folding -> FAO181p_odd_no_3_fwd_complex  (cytoplasm)

9996. FOLD3m_no_1_fwd_complex_formation
   PAS_chr2-2_0302_folding -> FOLD3m_no_1_fwd_complex  (cytoplasm)

9997. G5SD2_no_1_fwd_complex_formation
   PAS_chr4_0665_folding -> G5SD2_no_1_fwd_complex  (cytoplasm)

9998. G6PI_no_1_fwd_complex_formation
   PAS_chr3_0456_folding -> G6PI_no_1_fwd_complex  (cytoplasm)

9999. G6PI_no_1_rvs_complex_formation
   PAS_chr3_0456_folding -> G6PI_no_1_rvs_complex  (cytoplasm)

10000. G6PI_no_2_fwd_complex_formation
   PAS_chr1-4_0042_folding -> G6PI_no_2_fwd_complex  (cytoplasm)

10001. G6PI_no_2_rvs_complex_formation
   PAS_chr1-4_0042_folding -> G6PI_no_2_rvs_complex  (cytoplasm)

10002. GK2_no_1_fwd_complex_formation
   PAS_chr2-2_0219_folding -> GK2_no_1_fwd_complex  (cytoplasm)

10003. GK2_no_1_rvs_complex_formation
   PAS_chr2-2_0219_folding -> GK2_no_1_rvs_complex  (cytoplasm)

10004. GLUK_no_1_fwd_complex_formation
   PAS_chr4_0624_folding -> GLUK_no_1_fwd_complex  (cytoplasm)

10005. GLYOXm_no_1_fwd_complex_formation
   PAS_chr3_0783_folding -> GLYOXm_no_1_fwd_complex  (cytoplasm)

10006. GTHP_no_1_fwd_complex_formation
   PAS_chr2-2_0382_folding -> GTHP_no_1_fwd_complex  (cytoplasm)

10007. GTHP_no_1_rvs_complex_formation
   PAS_chr2-2_0382_folding -> GTHP_no_1_rvs_complex  (cytoplasm)

10008. HCITSn_no_1_fwd_complex_formation
   PAS_chr1-1_0313_folding -> HCITSn_no_1_fwd_complex  (cytoplasm)

10009. HMGCOASm_no_1_fwd_complex_formation
   PAS_chr2-1_0191_folding -> HMGCOASm_no_1_fwd_complex  (cytoplasm)

10010. HMGCOASm_no_1_rvs_complex_formation
   PAS_chr2-1_0191_folding -> HMGCOASm_no_1_rvs_complex  (cytoplasm)

10011. HMPK1_no_1_fwd_complex_formation
   PAS_chr3_0842_folding -> HMPK1_no_1_fwd_complex  (cytoplasm)

10012. HMPK1_no_2_fwd_complex_formation
   PAS_chr1-4_0141_folding -> HMPK1_no_2_fwd_complex  (cytoplasm)

10013. INDPYRD_no_1_fwd_complex_formation
   PAS_chr3_0188_folding -> INDPYRD_no_1_fwd_complex  (cytoplasm)

10014. INDPYRD_no_1_rvs_complex_formation
   PAS_chr3_0188_folding -> INDPYRD_no_1_rvs_complex  (cytoplasm)

10015. INDPYRD_no_2_fwd_complex_formation
   PAS_chr3_0095_folding -> INDPYRD_no_2_fwd_complex  (cytoplasm)

10016. INDPYRD_no_2_rvs_complex_formation
   PAS_chr3_0095_folding -> INDPYRD_no_2_rvs_complex  (cytoplasm)

10017. IPPSm_no_1_fwd_complex_formation
   PAS_chr2-1_0415_folding -> IPPSm_no_1_fwd_complex  (cytoplasm)

10018. LSERDHr_no_1_fwd_complex_formation
   PAS_chr3_0349_folding -> LSERDHr_no_1_fwd_complex  (cytoplasm)

10019. LSERDHr_no_1_rvs_complex_formation
   PAS_chr3_0349_folding -> LSERDHr_no_1_rvs_complex  (cytoplasm)

10020. MEVK2_no_1_fwd_complex_formation
   PAS_chr1-3_0187_folding -> MEVK2_no_1_fwd_complex  (cytoplasm)

10021. MEVK3_no_1_fwd_complex_formation
   PAS_chr1-3_0187_folding -> MEVK3_no_1_fwd_complex  (cytoplasm)

10022. MEVK4_no_1_fwd_complex_formation
   PAS_chr1-3_0187_folding -> MEVK4_no_1_fwd_complex  (cytoplasm)

10023. MHPGLUT_no_1_fwd_complex_formation
   PAS_chr2-1_0160_folding -> MHPGLUT_no_1_fwd_complex  (cytoplasm)

10024. MI1345PKn_no_1_fwd_complex_formation
   PAS_chr1-4_0293_folding -> MI1345PKn_no_1_fwd_complex  (cytoplasm)

10025. MI1456PKn_no_1_fwd_complex_formation
   PAS_chr1-4_0293_folding -> MI1456PKn_no_1_fwd_complex  (cytoplasm)

10026. MI145P6Kn_no_1_fwd_complex_formation
   PAS_chr1-4_0293_folding -> MI145P6Kn_no_1_fwd_complex  (cytoplasm)

10027. MI145PKn_no_1_fwd_complex_formation
   PAS_chr1-4_0293_folding -> MI145PKn_no_1_fwd_complex  (cytoplasm)

10028. NDPK9_no_1_fwd_complex_formation
   PAS_chr2-2_0059_folding -> NDPK9_no_1_fwd_complex  (cytoplasm)

10029. NDPK9_no_1_rvs_complex_formation
   PAS_chr2-2_0059_folding -> NDPK9_no_1_rvs_complex  (cytoplasm)

10030. NNDPRm_no_1_fwd_complex_formation
   PAS_chr3_0915_folding -> NNDPRm_no_1_fwd_complex  (cytoplasm)

10031. NNMT_no_1_fwd_complex_formation
   PAS_chr3_1002_folding -> NNMT_no_1_fwd_complex  (cytoplasm)

10032. NTD2_no_1_fwd_complex_formation
   PAS_chr1-3_0130_folding -> NTD2_no_1_fwd_complex  (cytoplasm)

10033. NTRLASE2_no_1_fwd_complex_formation
   PAS_chr2-1_0037_folding -> NTRLASE2_no_1_fwd_complex  (cytoplasm)

10034. NTRLASE2_no_2_fwd_complex_formation
   PAS_chr2-2_0070_folding -> NTRLASE2_no_2_fwd_complex  (cytoplasm)

10035. NTRLASE2_no_3_fwd_complex_formation
   PAS_chr3_0743_folding -> NTRLASE2_no_3_fwd_complex  (cytoplasm)

10036. NTRLASE3_no_1_fwd_complex_formation
   PAS_chr2-1_0037_folding -> NTRLASE3_no_1_fwd_complex  (cytoplasm)

10037. NTRLASE3_no_2_fwd_complex_formation
   PAS_chr2-2_0070_folding -> NTRLASE3_no_2_fwd_complex  (cytoplasm)

10038. NTRLASE3_no_3_fwd_complex_formation
   PAS_chr3_0743_folding -> NTRLASE3_no_3_fwd_complex  (cytoplasm)

10039. OHPBAT_no_1_fwd_complex_formation
   PAS_chr3_0566_folding -> OHPBAT_no_1_fwd_complex  (cytoplasm)

10040. OHPBAT_no_1_rvs_complex_formation
   PAS_chr3_0566_folding -> OHPBAT_no_1_rvs_complex  (cytoplasm)

10041. PDX5PO_no_1_fwd_complex_formation
   PAS_chr1-1_0448_folding -> PDX5PO_no_1_fwd_complex  (cytoplasm)

10042. PDX5PO_no_1_rvs_complex_formation
   PAS_chr1-1_0448_folding -> PDX5PO_no_1_rvs_complex  (cytoplasm)

10043. pepat_no_2_fwd_complex_formation
   PAS_chr1-1_0373_folding -> pepat_no_2_fwd_complex  (cytoplasm)

10044. PFK_2_no_1_fwd_complex_formation
   PAS_chr1-4_0047_folding + PAS_chr2-1_0402_folding -> PFK_2_no_1_fwd_complex  (cytoplasm)

10045. PFK_3_no_1_fwd_complex_formation
   PAS_chr1-4_0047_folding + PAS_chr2-1_0402_folding -> PFK_3_no_1_fwd_complex  (cytoplasm)

10046. PMI12346PH_no_1_fwd_complex_formation
   PAS_chr3_0281_folding -> PMI12346PH_no_1_fwd_complex  (cytoplasm)

10047. PMI1346PH_no_1_fwd_complex_formation
   PAS_chr3_0281_folding -> PMI1346PH_no_1_fwd_complex  (cytoplasm)

10048. PPNCL2_no_1_fwd_complex_formation
   PAS_chr2-2_0204_folding -> PPNCL2_no_1_fwd_complex  (cytoplasm)

10049. PYAM5PO_no_1_fwd_complex_formation
   PAS_chr1-1_0448_folding -> PYAM5PO_no_1_fwd_complex  (cytoplasm)

10050. PYDXNO_no_1_fwd_complex_formation
   PAS_chr1-1_0448_folding -> PYDXNO_no_1_fwd_complex  (cytoplasm)

10051. PYDXO_no_1_fwd_complex_formation
   PAS_chr1-1_0448_folding -> PYDXO_no_1_fwd_complex  (cytoplasm)

10052. RBFKm_no_1_fwd_complex_formation
   PAS_chr4_0996_folding -> RBFKm_no_1_fwd_complex  (cytoplasm)

10053. RNMK_no_1_fwd_complex_formation
   PAS_chr2-2_0359_folding -> RNMK_no_1_fwd_complex  (cytoplasm)

10054. SLFAT_no_1_fwd_complex_formation
   PAS_chr1-1_0323_folding -> SLFAT_no_1_fwd_complex  (cytoplasm)

10055. SLFAT_no_1_rvs_complex_formation
   PAS_chr1-1_0323_folding -> SLFAT_no_1_rvs_complex  (cytoplasm)

10056. THRA2i_no_1_fwd_complex_formation
   PAS_chr4_0112_folding -> THRA2i_no_1_fwd_complex  (cytoplasm)

10057. TMDPPK_no_1_fwd_complex_formation
   PAS_chr3_0052_folding -> TMDPPK_no_1_fwd_complex  (cytoplasm)

10058. TRDRm_no_1_fwd_complex_formation
   PAS_chr2-2_0480_folding -> TRDRm_no_1_fwd_complex  (cytoplasm)

10059. TRPTA_no_1_fwd_complex_formation
   PAS_chr1-4_0608_folding -> TRPTA_no_1_fwd_complex  (cytoplasm)

10060. TRPTA_no_1_rvs_complex_formation
   PAS_chr1-4_0608_folding -> TRPTA_no_1_rvs_complex  (cytoplasm)

10061. TRPTA_no_2_fwd_complex_formation
   PAS_chr4_0147_folding -> TRPTA_no_2_fwd_complex  (cytoplasm)

10062. TRPTA_no_2_rvs_complex_formation
   PAS_chr4_0147_folding -> TRPTA_no_2_rvs_complex  (cytoplasm)

10063. UMPKn_no_1_fwd_complex_formation
   PAS_chr2-1_0543_folding -> UMPKn_no_1_fwd_complex  (cytoplasm)

10064. UMPKn_no_1_rvs_complex_formation
   PAS_chr2-1_0543_folding -> UMPKn_no_1_rvs_complex  (cytoplasm)

10065. URIDK2rn_no_1_fwd_complex_formation
   PAS_chr2-1_0543_folding -> URIDK2rn_no_1_fwd_complex  (cytoplasm)

10066. URIDK2rn_no_1_rvs_complex_formation
   PAS_chr2-1_0543_folding -> URIDK2rn_no_1_rvs_complex  (cytoplasm)

10067. XPPT_no_1_fwd_complex_formation
   PAS_chr2-1_0681_folding -> XPPT_no_1_fwd_complex  (cytoplasm)

10068. XYLR_no_1_fwd_complex_formation
   PAS_chr2-1_0573_folding -> XYLR_no_1_fwd_complex  (cytoplasm)

10069. XYLR_no_2_fwd_complex_formation
   PAS_chr3_0744_folding -> XYLR_no_2_fwd_complex  (cytoplasm)

10070. YUMPS_no_3_fwd_complex_formation
   PAS_chr2-1_0067_folding -> YUMPS_no_3_fwd_complex  (cytoplasm)

10071. YUMPS_no_3_rvs_complex_formation
   PAS_chr2-1_0067_folding -> YUMPS_no_3_rvs_complex  (cytoplasm)

10072. ACOAHim_no_1_fwd_complex_formation
   PAS_chr3_0253_folding -> ACOAHim_no_1_fwd_complex  (cytoplasm)

10073. NADS1n_no_1_fwd_complex_formation
   PAS_chr4_0233_folding -> NADS1n_no_1_fwd_complex  (cytoplasm)

10074. TYRTAip_no_1_fwd_complex_formation
   PAS_chr4_0974_folding -> TYRTAip_no_1_fwd_complex  (cytoplasm)

10075. GLYCDy_no_1_fwd_complex_formation
   PAS_chr1-1_0360_folding -> GLYCDy_no_1_fwd_complex  (cytoplasm)

10076. BTDD_RR_no_1_fwd_complex_formation
   PAS_chr1-1_0490_folding -> BTDD_RR_no_1_fwd_complex  (cytoplasm)

10077. BTDD_RR_no_1_rvs_complex_formation
   PAS_chr1-1_0490_folding -> BTDD_RR_no_1_rvs_complex  (cytoplasm)

10078. G6PI3_no_1_fwd_complex_formation
   PAS_chr3_0456_folding -> G6PI3_no_1_fwd_complex  (cytoplasm)

10079. G6PI3_no_1_rvs_complex_formation
   PAS_chr3_0456_folding -> G6PI3_no_1_rvs_complex  (cytoplasm)

10080. ACON3MT_no_1_fwd_complex_formation
   PAS_chr3_0330_folding -> ACON3MT_no_1_fwd_complex  (cytoplasm)

10081. PI3P5K_PP_no_1_fwd_complex_formation
   PAS_chr2-2_0402_folding -> PI3P5K_PP_no_1_fwd_complex  (cytoplasm)

10082. ACALDCD_no_1_fwd_complex_formation
   PAS_chr3_0188_folding -> ACALDCD_no_1_fwd_complex  (cytoplasm)

10083. 3IPM3MT_no_1_fwd_complex_formation
   PAS_chr3_0330_folding -> 3IPM3MT_no_1_fwd_complex  (cytoplasm)

10084. 3MOBDC_no_1_fwd_complex_formation
   PAS_chr3_0188_folding -> 3MOBDC_no_1_fwd_complex  (cytoplasm)

10085. 4MOPDC_no_1_fwd_complex_formation
   PAS_chr3_0188_folding -> 4MOPDC_no_1_fwd_complex  (cytoplasm)

10086. 4MOPDC_no_2_fwd_complex_formation
   PAS_chr3_0095_folding -> 4MOPDC_no_2_fwd_complex  (cytoplasm)

10087. ACHLE1_no_1_fwd_complex_formation
   PAS_chr4_0922_folding -> ACHLE1_no_1_fwd_complex  (cytoplasm)

10088. ACHLE2_no_1_fwd_complex_formation
   PAS_chr4_0922_folding -> ACHLE2_no_1_fwd_complex  (cytoplasm)

10089. ACHLE3_no_1_fwd_complex_formation
   PAS_chr4_0922_folding -> ACHLE3_no_1_fwd_complex  (cytoplasm)

10090. ALCD22xi_no_1_fwd_complex_formation
   PAS_chr2-1_0472_folding -> ALCD22xi_no_1_fwd_complex  (cytoplasm)

10091. ALCD22xi_no_2_fwd_complex_formation
   PAS_chr3_1028_folding -> ALCD22xi_no_2_fwd_complex  (cytoplasm)

10092. ALCD22xim_no_1_fwd_complex_formation
   PAS_chr2-1_0472_folding -> ALCD22xim_no_1_fwd_complex  (cytoplasm)

10093. ALCD22yi_no_1_fwd_complex_formation
   PAS_chr1-1_0360_folding -> ALCD22yi_no_1_fwd_complex  (cytoplasm)

10094. ALCD22yi_no_2_fwd_complex_formation
   PAS_chr4_0576_folding -> ALCD22yi_no_2_fwd_complex  (cytoplasm)

10095. ALCD23xi_no_1_fwd_complex_formation
   PAS_chr2-1_0472_folding -> ALCD23xi_no_1_fwd_complex  (cytoplasm)

10096. ALCD23xi_no_2_fwd_complex_formation
   PAS_chr3_1028_folding -> ALCD23xi_no_2_fwd_complex  (cytoplasm)

10097. ALCD23xim_no_1_fwd_complex_formation
   PAS_chr2-1_0472_folding -> ALCD23xim_no_1_fwd_complex  (cytoplasm)

10098. ALCD23yi_no_1_fwd_complex_formation
   PAS_chr4_0576_folding -> ALCD23yi_no_1_fwd_complex  (cytoplasm)

10099. ALCD24xi_no_1_fwd_complex_formation
   PAS_chr2-1_0472_folding -> ALCD24xi_no_1_fwd_complex  (cytoplasm)

10100. ALCD24xi_no_2_fwd_complex_formation
   PAS_chr3_1028_folding -> ALCD24xi_no_2_fwd_complex  (cytoplasm)

10101. ALCD24xim_no_1_fwd_complex_formation
   PAS_chr2-1_0472_folding -> ALCD24xim_no_1_fwd_complex  (cytoplasm)

10102. ALCD24yi_no_1_fwd_complex_formation
   PAS_chr4_0576_folding -> ALCD24yi_no_1_fwd_complex  (cytoplasm)

10103. ALCD25xi_no_1_fwd_complex_formation
   PAS_chr2-1_0472_folding -> ALCD25xi_no_1_fwd_complex  (cytoplasm)

10104. ALCD25xi_no_2_fwd_complex_formation
   PAS_chr3_1028_folding -> ALCD25xi_no_2_fwd_complex  (cytoplasm)

10105. ALCD25xim_no_1_fwd_complex_formation
   PAS_chr2-1_0472_folding -> ALCD25xim_no_1_fwd_complex  (cytoplasm)

10106. ALCD25yi_no_1_fwd_complex_formation
   PAS_chr4_0576_folding -> ALCD25yi_no_1_fwd_complex  (cytoplasm)

10107. ALCD26xi_no_1_fwd_complex_formation
   PAS_chr2-1_0472_folding -> ALCD26xi_no_1_fwd_complex  (cytoplasm)

10108. ALCD26xi_no_2_fwd_complex_formation
   PAS_chr3_1028_folding -> ALCD26xi_no_2_fwd_complex  (cytoplasm)

10109. ALCD26xim_no_1_fwd_complex_formation
   PAS_chr2-1_0472_folding -> ALCD26xim_no_1_fwd_complex  (cytoplasm)

10110. MI13456PKn_no_1_fwd_complex_formation
   PAS_chr3_0630_folding -> MI13456PKn_no_1_fwd_complex  (cytoplasm)

10111. PI35BP5P_PP_no_2_fwd_complex_formation
   PAS_chr2-1_0178_folding -> PI35BP5P_PP_no_2_fwd_complex  (cytoplasm)

10112. PIN4Kn_PP_no_1_fwd_complex_formation
   PAS_chr1-4_0380_folding -> PIN4Kn_PP_no_1_fwd_complex  (cytoplasm)

10113. PMI12346PS_no_1_fwd_complex_formation
   PAS_chr1-4_0293_folding -> PMI12346PS_no_1_fwd_complex  (cytoplasm)

10114. PMI1346PS_no_1_fwd_complex_formation
   PAS_chr1-4_0293_folding -> PMI1346PS_no_1_fwd_complex  (cytoplasm)

10115. PYRDC2_no_1_fwd_complex_formation
   PAS_chr3_0188_folding -> PYRDC2_no_1_fwd_complex  (cytoplasm)

10116. THZPSN1_PP_no_1_fwd_complex_formation
   PAS_chr3_0648_folding -> THZPSN1_PP_no_1_fwd_complex  (cytoplasm)

10117. THZPSN2_PP_no_1_fwd_complex_formation
   PAS_chr3_0648_folding -> THZPSN2_PP_no_1_fwd_complex  (cytoplasm)

10118. 2DOXG6PP_no_1_fwd_complex_formation
   PAS_chr2-1_0016_folding -> 2DOXG6PP_no_1_fwd_complex  (cytoplasm)

10119. THIORDXp_no_2_fwd_complex_formation
   PAS_chr1-4_0659_folding -> THIORDXp_no_2_fwd_complex  (cytoplasm)

10120. THIORDXp_no_2_rvs_complex_formation
   PAS_chr1-4_0659_folding -> THIORDXp_no_2_rvs_complex  (cytoplasm)

10121. 3SALACBOXL_no_1_fwd_complex_formation
   PAS_chr3_0965_folding -> 3SALACBOXL_no_1_fwd_complex  (cytoplasm)

10122. 3SALACBOXL_no_2_fwd_complex_formation
   PAS_chr2-1_0343_folding -> 3SALACBOXL_no_2_fwd_complex  (cytoplasm)

10123. 3SALATAi_no_2_fwd_complex_formation
   PAS_chr4_0974_folding -> 3SALATAi_no_2_fwd_complex  (cytoplasm)

10124. AASAD3_no_1_fwd_complex_formation
   PAS_chr1-4_0153_folding -> AASAD3_no_1_fwd_complex  (cytoplasm)

10125. ACACT2rx_no_1_fwd_complex_formation
   PAS_chr2-2_0267_folding -> ACACT2rx_no_1_fwd_complex  (cytoplasm)

10126. ACACT3rx_no_2_fwd_complex_formation
   PAS_chr1-3_0016_folding -> ACACT3rx_no_2_fwd_complex  (cytoplasm)

10127. ACOAH_no_1_fwd_complex_formation
   PAS_chr3_0253_folding -> ACOAH_no_1_fwd_complex  (cytoplasm)

10128. AHSERL2_no_1_fwd_complex_formation
   PAS_chr4_0330_folding -> AHSERL2_no_1_fwd_complex  (cytoplasm)

10129. ALDD2x_no_1_fwd_complex_formation
   PAS_chr2-1_0453_folding -> ALDD2x_no_1_fwd_complex  (cytoplasm)

10130. ALKP_no_1_fwd_complex_formation
   PAS_chr2-2_0034_folding -> ALKP_no_1_fwd_complex  (cytoplasm)

10131. AMPTASECG_no_1_fwd_complex_formation
   PAS_chr3_0388_folding -> AMPTASECG_no_1_fwd_complex  (cytoplasm)

10132. AMPTASECG_no_2_fwd_complex_formation
   PAS_chr2-1_0667_folding -> AMPTASECG_no_2_fwd_complex  (cytoplasm)

10133. AMPTASECG_no_3_fwd_complex_formation
   PAS_chr2-2_0159_folding -> AMPTASECG_no_3_fwd_complex  (cytoplasm)

10134. AMPTASECG_no_6_fwd_complex_formation
   PAS_chr2-1_0652_folding -> AMPTASECG_no_6_fwd_complex  (cytoplasm)

10135. APAT2r_no_1_fwd_complex_formation
   PAS_chr2-1_0107_folding -> APAT2r_no_1_fwd_complex  (cytoplasm)

10136. APAT2r_no_2_fwd_complex_formation
   PAS_chr4_0677_folding -> APAT2r_no_2_fwd_complex  (cytoplasm)

10137. APRAUR_no_1_fwd_complex_formation
   PAS_chr3_0156_folding -> APRAUR_no_1_fwd_complex  (cytoplasm)

10138. ASPO1_no_1_fwd_complex_formation
   PAS_chr3_0406_folding -> ASPO1_no_1_fwd_complex  (cytoplasm)

10139. ASPO6_no_1_fwd_complex_formation
   PAS_chr3_0406_folding -> ASPO6_no_1_fwd_complex  (cytoplasm)

10140. BPNT2_no_1_fwd_complex_formation
   PAS_chr2-1_0547_folding -> BPNT2_no_1_fwd_complex  (cytoplasm)

10141. CYSO_no_1_fwd_complex_formation
   PAS_chr2-2_0322_folding -> CYSO_no_1_fwd_complex  (cytoplasm)

10142. CYTDK1_no_1_fwd_complex_formation
   PAS_chr2-1_0770_folding -> CYTDK1_no_1_fwd_complex  (cytoplasm)

10143. DALAOX_no_1_fwd_complex_formation
   PAS_chr3_0406_folding -> DALAOX_no_1_fwd_complex  (cytoplasm)

10144. DHPPDA2_no_1_fwd_complex_formation
   PAS_chr1-3_0239_folding -> DHPPDA2_no_1_fwd_complex  (cytoplasm)

10145. DHPS_no_1_fwd_complex_formation
   PAS_chr2-2_0302_folding -> DHPS_no_1_fwd_complex  (cytoplasm)

10146. ECOAH1x_no_2_fwd_complex_formation
   PAS_chr4_0338_folding -> ECOAH1x_no_2_fwd_complex  (cytoplasm)

10147. ECOAH2p_no_2_fwd_complex_formation
   PAS_chr4_0338_folding -> ECOAH2p_no_2_fwd_complex  (cytoplasm)

10148. ECOAH3x_no_2_fwd_complex_formation
   PAS_chr4_0338_folding -> ECOAH3x_no_2_fwd_complex  (cytoplasm)

10149. FACOAL180_no_1_fwd_complex_formation
   PAS_chr2-1_0785_folding -> FACOAL180_no_1_fwd_complex  (cytoplasm)

10150. FACOAL180_no_2_fwd_complex_formation
   PAS_chr4_0352_folding -> FACOAL180_no_2_fwd_complex  (cytoplasm)

10151. FACOAL183_no_1_fwd_complex_formation
   PAS_chr2-1_0785_folding -> FACOAL183_no_1_fwd_complex  (cytoplasm)

10152. FACOAL183_no_2_fwd_complex_formation
   PAS_chr4_0352_folding -> FACOAL183_no_2_fwd_complex  (cytoplasm)

10153. FALDH2_no_1_fwd_complex_formation
   PAS_chr3_1028_folding -> FALDH2_no_1_fwd_complex  (cytoplasm)

10154. FALGTHLs_no_1_fwd_complex_formation
   PAS_chr2-1_0313_folding -> FALGTHLs_no_1_fwd_complex  (cytoplasm)

10155. FOLD3_no_1_fwd_complex_formation
   PAS_chr2-2_0302_folding -> FOLD3_no_1_fwd_complex  (cytoplasm)

10156. GLUSy_no_1_fwd_complex_formation
   PAS_chr3_1024_folding -> GLUSy_no_1_fwd_complex  (cytoplasm)

10157. GLYTRSm_no_1_fwd_complex_formation
   PAS_chr3_0376_folding -> GLYTRSm_no_1_fwd_complex  (cytoplasm)

10158. GNK_no_1_fwd_complex_formation
   PAS_chr1-4_0669_folding -> GNK_no_1_fwd_complex  (cytoplasm)

10159. GUACYC_no_1_fwd_complex_formation
   PAS_chr4_0356_folding -> GUACYC_no_1_fwd_complex  (cytoplasm)

10160. HACD1x_no_2_fwd_complex_formation
   PAS_chr4_0988_folding -> HACD1x_no_2_fwd_complex  (cytoplasm)

10161. HACD2x_no_2_fwd_complex_formation
   PAS_chr4_0988_folding -> HACD2x_no_2_fwd_complex  (cytoplasm)

10162. HACD3x_no_2_fwd_complex_formation
   PAS_chr4_0988_folding -> HACD3x_no_2_fwd_complex  (cytoplasm)

10163. HACDp20_no_2_fwd_complex_formation
   PAS_chr4_0988_folding -> HACDp20_no_2_fwd_complex  (cytoplasm)

10164. HACDp22_no_2_fwd_complex_formation
   PAS_chr4_0988_folding -> HACDp22_no_2_fwd_complex  (cytoplasm)

10165. HACDp24_no_2_fwd_complex_formation
   PAS_chr4_0988_folding -> HACDp24_no_2_fwd_complex  (cytoplasm)

10166. HXAND_no_1_fwd_complex_formation
   PAS_chr2-2_0112_folding -> HXAND_no_1_fwd_complex  (cytoplasm)

10167. LFORKYNHYD_no_1_fwd_complex_formation
   PAS_chr3_1194_folding -> LFORKYNHYD_no_1_fwd_complex  (cytoplasm)